A KEGG organism pathway
Organism: Rhizobium leguminosarum bv. trifolii WSM2304 (Prokaryotes > Bacteria > Alphaproteobacteria > Rhizobium)
Projected from a reference pathway through KEGG orthologs, so not all of it need apply to this organism.
Only part of this genome's gene assignments is listed here.

## Interactions and regulation (reference wiring, genes placed by orthology)
- Orthophosphate is linked to Rleg2_0167 [phoR] (relation type not given).
- Potassium cation is linked to Rleg2_2747 [envZ] (relation type not given).
- Potassium cation activates Rleg2_5839 [kdpD].
- Nitrogen is linked to Rleg2_1618 [glnL] and Rleg2_1629 [ntrY] (relation type not given).
- Succinate/(S)-Malate/L-Aspartate is linked to Rleg2_2718 [dctB]/Rleg2_3170 [dctB] (relation type not given).
- The complex of Rleg2_0298 [cheA]/Rleg2_3264 [cheA] + Rleg2_0369 [mcp]/Rleg2_0537 [mcp]/Rleg2_3632 [mcp] + Rleg2_0299 [cheW] activates Rleg2_0301 [cheB] group (Rleg2_0301 [cheB], Rleg2_3257 [cheB], Rleg2_5236 [cheB], Rleg2_5237 [cheBR]) by phosphorylation.
- Rleg2_0301 [cheB] group inhibits Rleg2_0369 [mcp]/Rleg2_0537 [mcp]/Rleg2_3632 [mcp] by demethylation.
- Rleg2_0300 [cheR]/Rleg2_3258 [cheR]/Rleg2_5237 [cheBR] activates Rleg2_0369 [mcp]/Rleg2_0537 [mcp]/Rleg2_3632 [mcp] by methylation.
- Rleg2_0929 [pleC]/Rleg2_2079 [pleC] activates Rleg2_1290 [pleD] by phosphorylation.
- Rleg2_1290 [pleD] is linked to 3',5'-Cyclic diGMP (relation type not given).
- Rleg2_0884 [divJ] activates Rleg2_1290 [pleD] by phosphorylation.
- Rleg2_1961 [cckA] activates Rleg2_3081 [chpT] by phosphorylation.

## Genes
- Rleg2_5015: cytochrome c oxidase, cbb3-type, subunit I [K00404; EC 7.1.1.9]
- Rleg2_2778: ubiquinol-cytochrome c reductase, iron-sulfur subunit [K00411; EC 7.1.1.8]
- Rleg2_6532: cyd operon protein YbgT [K00424; EC 7.1.1.7]
- Rleg2_6534: cytochrome bd ubiquinol oxidase subunit I [K00425; EC 7.1.1.7]
- Rleg2_6533: cytochrome d ubiquinol oxidase, subunit II [K00426; EC 7.1.1.7]
- Rleg2_0300: MCP methyltransferase, CheR-type [K00575; EC 2.1.1.80]
- Rleg2_3258: MCP methyltransferase, CheR-type [K00575; EC 2.1.1.80]
- Rleg2_0214: acetyl-CoA acetyltransferase [K00626; EC 2.3.1.9]
- Rleg2_3822: acetyl-CoA acetyltransferase [K00626; EC 2.3.1.9]
- Rleg2_4383: acetyl-CoA acetyltransferase [K00626; EC 2.3.1.9]
- Rleg2_4676: acetyl-CoA acetyltransferase [K00626; EC 2.3.1.9]
- Rleg2_6077: Propanoyl-CoA C-acyltransferase [K00626; EC 2.3.1.9]
- Rleg2_6128: acetyl-CoA acetyltransferase [K00626; EC 2.3.1.9]
- Rleg2_0030: UTP-GlnB uridylyltransferase, GlnD [K00990; EC 2.7.7.59]
- Rleg2_3906: Alkaline phosphatase [K01077; EC 3.1.3.1]
- Rleg2_1769: metallophosphoesterase [K01113; EC 3.1.3.1]
- Rleg2_1155: glycoside hydrolase family 5 [K01179; EC 3.2.1.4]
- Rleg2_4005: putative polysaccharide degradation protein [K01179; EC 3.2.1.4]
- Rleg2_4209: Cellulase [K01179; EC 3.2.1.4]
- Rleg2_1946: Glutaminase [K01425; EC 3.5.1.2]
- Rleg2_2947: beta-lactamase [K01467; EC 3.5.2.6]
- Rleg2_5837: K+-transporting ATPase, B subunit [K01547; EC 7.2.2.6]
- Rleg2_6121: citrate lyase, alpha subunit [K01643; EC 2.8.3.10]
- Rleg2_3895: Citrate (pro-3S)-lyase [K01644; EC 4.1.3.34]
- Rleg2_4374: HpcH/HpaI aldolase [K01644; EC 4.1.3.34]
- Rleg2_6108: HpcH/HpaI aldolase [K01644; EC 4.1.3.34]
- Rleg2_0365: Glutamate--putrescine ligase [K01915; EC 6.3.1.2]
- Rleg2_0951: glutamine synthetase catalytic region [K01915; EC 6.3.1.2]
- Rleg2_1736: glutamine synthetase, type I [K01915; EC 6.3.1.2]
- Rleg2_2633: glutamine synthetase catalytic region [K01915; EC 6.3.1.2]
- Rleg2_2842: Glutamate--ammonia ligase [K01915; EC 6.3.1.2]
- Rleg2_2984: polysaccharide export protein [K01991]
- Rleg2_6413: polysaccharide export protein [K01991]
- Rleg2_1228: cytochrome oxidase assembly [K02259; EC 1.17.99.9]
- Rleg2_4191: type II secretion system protein E [K02283; EC 7.4.2.8]
- Rleg2_4396: type II secretion system protein E [K02283; EC 7.4.2.8]
- Rleg2_5621: type II secretion system protein E [K02283; EC 7.4.2.8]
- Rleg2_5630: type II secretion system protein E [K02283; EC 7.4.2.8]
- Rleg2_0001: chromosomal replication initiator protein DnaA [K02313]
- Rleg2_0330: flagellin domain protein [K02406]
- Rleg2_2555: flagellin domain protein [K02406]
- Rleg2_1290: response regulator receiver modulated diguanylate cyclase [K02488; EC 2.7.7.65]
- Rleg2_0313: chemotaxis motility protein [K02556]
- Rleg2_5028: RNA polymerase, sigma 54 subunit, RpoN [K03092]
- Rleg2_0369: methyl-accepting chemotaxis sensory transducer [K03406]
- Rleg2_0537: methyl-accepting chemotaxis sensory transducer [K03406]
- Rleg2_3632: methyl-accepting chemotaxis sensory transducer with Pas/Pac sensor [K03406]
- Rleg2_0298: CheA signal transduction histidine kinase [K03407; EC 2.7.13.3]
- Rleg2_3264: CheA signal transduction histidine kinase [K03407; EC 2.7.13.3]
- Rleg2_0299: CheW protein [K03408]
- Rleg2_0301: response regulator receiver modulated CheB methylesterase [K03412; EC 3.1.1.61, 3.5.1.44]
- Rleg2_3257: response regulator receiver modulated CheB methylesterase [K03412; EC 3.1.1.61, 3.5.1.44]
- Rleg2_5236: CheB methylesterase [K03412; EC 3.1.1.61, 3.5.1.44]
- Rleg2_0763: protease Do [K04771; EC 3.4.21.107]
- Rleg2_0924: protease Do [K04771; EC 3.4.21.107]
- Rleg2_2539: protease Do [K04771; EC 3.4.21.107]
- Rleg2_2884: hydroxyisourate hydrolase [K07127; EC 3.5.2.17]
- Rleg2_0167: histidine kinase [K07636; EC 2.7.13.3]
- Rleg2_2747: integral membrane sensor signal transduction histidine kinase [K07638; EC 2.7.13.3]
- Rleg2_5839: osmosensitive K+ channel signal transduction histidine kinase [K07646; EC 2.7.13.3]
- Rleg2_3342: histidine kinase [K07649; EC 2.7.13.3]
- Rleg2_5340: integral membrane sensor signal transduction histidine kinase [K07649; EC 2.7.13.3]
- Rleg2_1618: signal transduction histidine kinase, nitrogen specific, NtrB [K07708; EC 2.7.13.3]
- Rleg2_0929: multi-sensor signal transduction histidine kinase [K07716; EC 2.7.13.3]
- Rleg2_2079: integral membrane sensor signal transduction histidine kinase [K07716; EC 2.7.13.3]
- Rleg2_0938: acriflavin resistance protein [K07788]
- Rleg2_2718: histidine kinase [K10125; EC 2.7.13.3]
- Rleg2_3170: histidine kinase [K10125; EC 2.7.13.3]
- Rleg2_0898: fatty acid desaturase [K10255; EC 1.14.19.23, 1.14.19.45]
- Rleg2_0884: integral membrane sensor signal transduction histidine kinase [K11357; EC 2.7.13.3]
- Rleg2_3373: TRAP dicarboxylate transporter, DctM subunit [K11690]
- Rleg2_1961: multi-sensor hybrid histidine kinase [K13587; EC 2.7.13.3]
- Rleg2_3081: conserved hypothetical protein [K13588]
- Rleg2_1629: multi-sensor signal transduction histidine kinase [K13598; EC 2.7.13.3]
- Rleg2_5237: MCP methyltransferase/methylesterase, CheR/CheB with PAS/PAC sensor [K13924; EC 2.1.1.80, 3.1.1.61]
- Rleg2_3226: protein of unknown function DUF470 [K14205; EC 2.3.2.3]
- Rleg2_3968: integral membrane sensor signal transduction histidine kinase [K14980; EC 2.7.13.3]
- Rleg2_3990: integral membrane sensor signal transduction histidine kinase [K15011; EC 2.7.13.3]
- Rleg2_1225: lipopolysaccharide biosynthesis protein [K16692; EC 2.7.10.3]

This pathway is Two-component system - Rhizobium leguminosarum bv. trifolii WSM2304.
KEGG pathway rlt02020
Class: Environmental Information Processing > Signal transduction

Two-component signal transduction systems enable bacteria to sense, respond, and adapt to changes in their environment or in their intracellular state. Each two-component system consists of a sensor protein-histidine kinase (HK) and a response regulator (RR). In the prototypical two-component pathway, the sensor HK phosphorylates its own conserved His residue in response to a signal(s) in the environment. Subsequently, the phosphoryl group of HK is transferred onto a specific Asp residue on the RR. The activated RR can then effect changes in cellular physiology, often by regulating gene expression. Two-component pathways thus often enable cells to sense and respond to stimuli by inducing changes in transcription.
